One subsystem of Path2Models BMID000000140996, a genome-scale metabolic model of Yarrowia lipolytica (strain CLIB 122 / E 150): 26 reactions and 32 genes.
The model assigns no subsystems; reactions are grouped by the KEGG pathway of their KEGG reaction, so a group may be only a fragment of its pathway. Arrows are two-way because the pipeline did not curate directions.

reaction | equation | compartment | EC | gene rule | PMID
oxalosuccinate carboxy-lyase (2-oxoglutarate-forming) | H(+) + oxalatosuccinate(3-) <=> CO(2) + 2-oxoglutarate | intracellular | 1.1.1.41, 1.1.1.42, 4.1.1.- | YALI0F04095g or YALI0D06303g or YALI0E05137g | -
R00621 | 2 H(+) + 2-oxoglutarate + Thiamine diphosphate <=> CO(2) + 3-Carboxy-1-hydroxypropyl-ThPP | intracellular | 1.2.4.2 | YALI0E33517g | -
R03316 | [Dihydrolipoyllysine-residue succinyltransferase] S-succinyldihydrolipoyllysine + Thiamine diphosphate <=> 3-Carboxy-1-hydroxypropyl-ThPP + Enzyme N6-(lipoyl)lysine | intracellular | 1.2.4.2 | YALI0E33517g | -
R03270 | H(+) + [Dihydrolipoyllysine-residue acetyltransferase] S-acetyldihydrolipoyllysine + Thiamine diphosphate <=> 2-Hydroxyethyl-ThPP + Enzyme N6-(lipoyl)lysine | intracellular | 1.2.4.1 | YALI0E27005g or YALI0F20702g or YALI0D10131g or YALI0D20768g or YALI0D23683g | -
pyruvate:thiamin diphosphate acetaldehydetransferase (decarboxylating) | H(+) + H(+) + pyruvate + Thiamine diphosphate <=> CO(2) + 2-Hydroxyethyl-ThPP | intracellular | 1.2.4.1, 2.2.1.6, 4.1.1.1 | YALI0D10131g or YALI0E27005g or YALI0F20702g or YALI0C00253g or YALI0C09636g or YALI0D20768g or YALI0D23683g | -
ATP:oxaloacetate carboxy-lyase (transphosphorylating;phosphoenolpyruvate-forming) | CO(2) + ADP + phosphoenolpyruvate <=> ATP + oxaloacetate | intracellular | 4.1.1.49 | YALI0C16995g | -
acetyl-CoA:oxaloacetate C-acetyltransferase [(pro-S)-carboxymethyl-forming, ADP-phosphorylating] | CoA + citrate + ATP <=> acetyl-CoA(4-) + oxaloacetate + ADP + phosphate | intracellular | 2.3.3.8, 4.1.3.6 | YALI0D24431g or YALI0E34793g or YALI0E00638g or YALI0E02684g | -
acetyl-CoA:enzyme N6-(dihydrolipoyl)lysine S-acetyltransferase | dihydrolipoylprotein + acetyl-CoA(4-) <=> CoA + [Dihydrolipoyllysine-residue acetyltransferase] S-acetyldihydrolipoyllysine | intracellular | 2.3.1.12 | YALI0D23683g or YALI0D10131g or YALI0D20768g or YALI0E27005g or YALI0F20702g | -
acetyl-CoA:oxaloacetate C-acetyltransferase (thioester-hydrolysing) | H2O + acetyl-CoA(4-) + oxaloacetate <=> H(+) + CoA + citrate | intracellular | 2.3.3.1, 2.3.3.3, 4.1.3.7 | YALI0E00638g or YALI0E02684g or YALI0D24431g or YALI0E34793g | -
citrate hydro-lyase (cis-aconitate-forming) | H2O + cis-aconitate(3-) <=> citrate | intracellular | 4.2.1.3, 4.2.1.4 | YALI0D09361g or YALI0E14949g | -
pyruvate:ferredoxin 2-oxidoreductase (CoA-acetylating) | H(+) + CO(2) + reduced ferredoxin + acetyl-CoA(4-) <=> CoA + oxidized ferredoxin + pyruvate | intracellular | 1.2.7.-, 1.2.7.1 | YALI0D20768g or YALI0D23683g or YALI0E27005g or YALI0F20702g | -
2-oxoglutarate:ferredoxin oxidoreductase (decarboxylating) | 2 H(+) + CO(2) + 2 reduced ferredoxin + succinyl-CoA(5-) <=> CoA + 2 oxidized ferredoxin + 2-oxoglutarate | intracellular | 1.2.7.3 | YALI0D20768g or YALI0E16929g or YALI0E33517g | -
Isocitrate:NAD+ oxidoreductase (decarboxylating) | NAD(+) + isocitrate(3-) <=> NADH(2-) + CO(2) + 2-oxoglutarate | intracellular | 1.1.1.286, 1.1.1.41 | YALI0D06303g or YALI0E05137g or YALI0F04095g | -
GTP:oxaloacetate carboxy-lyase (adding GTP;phosphoenolpyruvate-forming) | H(+) + oxaloacetate + GTP <=> CO(2) + GDP(2-) + phosphoenolpyruvate | intracellular | 4.1.1.32 | YALI0C16995g | -
ITP:oxaloacetate carboxy-lyase (adding ITP; phosphoenolpyruvate-forming) | H(+) + CO(2) + phosphoenolpyruvate + IDP <=> ITP(3-) + oxaloacetate | intracellular | 4.1.1.32, 4.1.1.49 | YALI0C16995g | -
Succinate:CoA ligase (IDP-forming) | H(+) + phosphate + IDP + succinyl-CoA(5-) <=> CoA + succinate(2-) + ITP(3-) | intracellular | 6.2.1.4 | YALI0D04741g or YALI0E24013g | -
Succinate:CoA ligase (ADP-forming) | ADP + phosphate + succinyl-CoA(5-) <=> CoA + succinate(2-) + ATP | intracellular | 6.2.1.4, 6.2.1.5 | YALI0D04741g or YALI0E24013g | -
Succinate:CoA ligase (GDP-forming) | H(+) + CoA + succinate(2-) + GTP <=> GDP(2-) + phosphate + succinyl-CoA(5-) | intracellular | 6.2.1.4 | YALI0D04741g or YALI0E24013g | -
succinyl-CoA:enzyme N6-(dihydrolipoyl)lysine S-succinyltransferase | dihydrolipoylprotein + succinyl-CoA(5-) <=> CoA + [Dihydrolipoyllysine-residue succinyltransferase] S-succinyldihydrolipoyllysine | intracellular | 2.3.1.61 | YALI0E16929g or YALI0D20768g or YALI0E33517g | -
Succinate:ubiquinone oxidoreductase | succinate(2-) + Ubiquinone <=> Ubiquinol + fumarate(2-) | intracellular | 1.3.5.1 | YALI0A14784g or YALI0D11374g or YALI0D23397g or YALI0E29667g | -
(S)-malate hydro-lyase (fumarate-forming) | H2O + fumarate(2-) <=> (S)-malate | intracellular | 4.2.1.2 | YALI0C06776g | -
(S)-malate:NAD+ oxidoreductase | H(+) + NADH(2-) + oxaloacetate <=> NAD(+) + (S)-malate | intracellular | 1.1.1.299, 1.1.1.37, 1.1.1.38 | YALI0D16753g or YALI0E14190g | -
enzyme N6-(dihydrolipoyl)lysine:NAD+ oxidoreductase | H(+) + NADH(2-) + Enzyme N6-(lipoyl)lysine <=> dihydrolipoylprotein + NAD(+) | intracellular | 1.8.1.4 | YALI0D20768g or YALI0E16929g or YALI0E33517g or YALI0D08690g or YALI0D23815g or YALI0F05038g or YALI0D10131g or YALI0D23683g or YALI0E27005g or YALI0F20702g | -
Pyruvate:carbon-dioxide ligase (ADP-forming) | pyruvate + ATP + bicarbonate <=> H(+) + oxaloacetate + ADP + phosphate | intracellular | 6.4.1.1 | YALI0C24101g | -
Isocitrate:NADP+ oxidoreductase | H(+) + oxalatosuccinate(3-) + NADPH <=> NADP(+) + isocitrate(3-) | intracellular | 1.1.1.42 | YALI0F04095g or YALI0D06303g or YALI0E05137g | -
isocitrate hydro-lyase (cis-aconitate-forming) | H2O + cis-aconitate(3-) <=> isocitrate(3-) | intracellular | 4.2.1.3 | YALI0D09361g or YALI0E14949g | -

Genes: YALI0D10131g, YALI0E27005g, YALI0F20702g, YALI0C00253g, YALI0C09636g, YALI0D20768g, YALI0D23683g, YALI0E16929g, YALI0E33517g, YALI0D08690g, YALI0D23815g, YALI0F05038g, YALI0C16995g, YALI0D04741g, YALI0E24013g, YALI0F04095g, YALI0D06303g, YALI0E05137g, YALI0D24431g, YALI0E34793g, YALI0E00638g, YALI0E02684g, YALI0A14784g, YALI0D11374g, YALI0D23397g, YALI0E29667g, YALI0C06776g, YALI0D09361g, YALI0E14949g, YALI0D16753g, YALI0E14190g, YALI0C24101g

Subsystem: Citrate cycle (TCA cycle)